One subsystem of AAA044N04 (joshamilton/Hamilton_acI_2017), a genome-scale metabolic model of an organism or community that the file does not name: 33 reactions and 20 genes.
The model file names no subsystems; reactions are grouped by the subsystem or pathway that their identifiers have in BiGG, VMH, KEGG or MetaCyc, so a group may be only a fragment of its pathway.

1. 10-Formyltetrahydrofolate:5'-phosphoribosyl-5-amino-4-, EC 2.1.2.3
   AICAR ⇌ FAICAR  (cytosol)
   Genes: AAA044N04_CDS_2130 and AAA044N04_CDS_2130

2. IMP 1,2-hydrolase (decyclizing), EC 2.1.2.3, 3.5.4.10
   IMP ⇌ FAICAR  (cytosol)
   Genes: AAA044N04_CDS_2130 and AAA044N04_CDS_2130

3. ATP:GTP 3'-pyrophosphotransferase, EC 2.7.6.5
   GTP ⇌ Guanosine 5'-triphosphate,3'-diphosphate  (cytosol)
   Genes: AAA044N04_CDS_1740

4. 2'-Deoxyadenosine 5'-monophosphate phosphohydrolase, EC 3.1.3.5
   dAMP → Deoxyadenosine  (cytosol)
   Genes: AAA044N04_CDS_1877

5. Deoxyadenosine aminohydrolase, EC 3.5.4.4
   Deoxyadenosine → Deoxyinosine  (cytosol)
   Genes: AAA044N04_CDS_2144 or AAA044N04_CDS_1277

6. Deoxyinosine:orthophosphate ribosyltransferase, EC 2.4.2.1, 2.4.2.4
   Deoxyinosine ⇌ HYXN + deoxyribose-1-phosphate  (cytosol)
   Genes: AAA044N04_CDS_2152

7. IMP:pyrophosphate phosphoribosyltransferase, EC 2.4.2.8
   PRPP + HYXN → IMP  (cytosol)
   Genes: AAA044N04_CDS_2234

8. IMP:NAD+ oxidoreductase, EC 1.1.1.205
   IMP ⇌ XMP  (cytosol)
   Genes: AAA044N04_CDS_2120 or AAA044N04_CDS_1871 or AAA044N04_CDS_2553

9. Xanthosine-5'-phosphate:L-glutamine amido-ligase (AMP-forming), EC 6.3.5.2
   XMP → GMP  (cytosol)
   Genes: AAA044N04_CDS_2122

10. Guanosine 5'-monophosphate phosphohydrolase, EC 3.1.3.5
   GMP → Guanosine  (cytosol)
   Genes: AAA044N04_CDS_1877

11. guanosine:orthophosphate ribosyltransferase, EC 2.4.2.1, 2.4.2.15
   Guanosine ⇌ Guanine + Ribose 1-phosphate  (cytosol)
   Genes: AAA044N04_CDS_2152

12. Deoxyguanosine:orthophosphate ribosyltransferase, EC 2.4.2.1, 2.4.2.4
   Deoxyguanosine ⇌ Guanine + deoxyribose-1-phosphate  (cytosol)
   Genes: AAA044N04_CDS_2152

13. GMP:pyrophosphate phosphoribosyltransferase, EC 2.4.2.22, 2.4.2.7, 2.4.2.8
   PRPP + Guanine → GMP  (cytosol)
   Genes: AAA044N04_CDS_2234

14. Guanosine ribohydrolase, EC 3.2.2.1, 3.2.2.8
   Guanosine ⇌ D-Ribose + Guanine  (cytosol)
   Genes: AAA044N04_CDS_2147

15. Adenosine ribohydrolase, EC 3.2.2.1, 3.2.2.7, 3.2.2.8
   Adenosine ⇌ D-Ribose + Adenine  (cytosol)
   Genes: AAA044N04_CDS_2147

16. Inosine ribohydrolase, EC 3.2.2.1, 3.2.2.2, 3.2.2.8
   Inosine ⇌ D-Ribose + HYXN  (cytosol)
   Genes: AAA044N04_CDS_2147

17. Xanthosine ribohydrolase, EC 3.2.2.1, 3.2.2.8
   Xanthosine ⇌ D-Ribose + XAN  (cytosol)
   Genes: AAA044N04_CDS_2147

18. Xanthosine:orthophosphate ribosyltransferase, EC 2.4.2.-, 2.4.2.1
   Xanthosine ⇌ XAN + Ribose 1-phosphate  (cytosol)
   Genes: AAA044N04_CDS_2152

19. XMP:pyrophosphate phosphoribosyltransferase, EC 2.4.2.22, 2.4.2.8
   PRPP + XAN → XMP  (cytosol)
   Genes: AAA044N04_CDS_2234

20. Xanthosine 5'-phosphate phosphohydrolase, EC 3.1.3.5
   XMP → Xanthosine  (cytosol)
   Genes: AAA044N04_CDS_1877

21. Adenosine:orthophosphate ribosyltransferase, EC 2.4.2.1
   Adenosine ⇌ Adenine + Ribose 1-phosphate  (cytosol)
   Genes: AAA044N04_CDS_2152

22. AMP:pyrophosphate phosphoribosyltransferase, EC 2.4.2.7, 2.4.2.8
   PRPP + Adenine → AMP  (cytosol)
   Genes: AAA044N04_CDS_1787

23. Deoxyadenosine:orthophosphate ribosyltransferase, EC 2.4.2.1
   Deoxyadenosine ⇌ Adenine + deoxyribose-1-phosphate  (cytosol)
   Genes: AAA044N04_CDS_2152

24. inosine:orthophosphate ribosyltransferase, EC 2.4.2.1, 2.4.2.15
   Inosine ⇌ HYXN + Ribose 1-phosphate  (cytosol)
   Genes: AAA044N04_CDS_2152

25. Inosine 5'-monophosphate phosphohydrolase, EC 3.1.3.5, 3.1.3.99
   IMP → Inosine  (cytosol)
   Genes: AAA044N04_CDS_1877

26. 5-Phosphoribosylamine:pyrophosphate phosphoribosyltransferase, EC 2.4.2.14
   PRPP → 5-Phosphoribosylamine  (cytosol)
   Genes: AAA044N04_CDS_2203

27. 1-(5-Phospho-D-ribosyl)-5-amino-4-imidazolecarboxylate carboxy-lyase, EC 4.1.1.21
   5'-Phosphoribosyl-4-carboxy-5-aminoimidazole → AIR  (cytosol)
   Genes: AAA044N04_CDS_2158 or AAA044N04_CDS_2159

28. 2-(Formamido)-N1-(5-phosphoribosyl)acetamidine cyclo-ligase, EC 6.3.3.1
   5'-Phosphoribosylformylglycinamidine ⇌ AIR  (cytosol)
   Genes: AAA044N04_CDS_2204

29. 2'-Deoxyguanosine 5'-monophosphate phosphohydrolase, EC 3.1.3.5
   dGMP → Deoxyguanosine  (cytosol)
   Genes: AAA044N04_CDS_1877

30. 10-Formyltetrahydrofolate:5'-phosphoribosylglycinamide, EC 2.1.2.2
   GAR ⇌ N-Formyl-GAR  (cytosol)
   Genes: AAA044N04_CDS_2129

31. 5'-Phosphoribosylformylglycinamide:L-glutamine amido-ligase, EC 6.3.5.3
   N-Formyl-GAR → 5'-Phosphoribosylformylglycinamidine  (cytosol)
   Genes: unknown gene and AAA044N04_CDS_2201 and AAA044N04_CDS_2200

32. Adenosine 5'-monophosphate phosphohydrolase, EC 3.1.3.5
   AMP → Adenosine  (cytosol)
   Genes: AAA044N04_CDS_1877

33. Adenosine aminohydrolase, EC 3.5.4.4
   Adenosine → Inosine  (cytosol)
   Genes: AAA044N04_CDS_2144 or AAA044N04_CDS_1277

Subsystem: Purine metabolism